Biotin metabolism in Ralstonia mannitolilytica
Subsystem of KBase model GCF_000954135.1, a genome-scale metabolic model of Ralstonia mannitolilytica. It holds 3 reactions and 4 genes.
The model file names no subsystems; reactions are grouped by the subsystem or pathway that their identifiers have in BiGG, VMH, KEGG or MetaCyc, so a group may be only a fragment of its pathway.

reaction | equation | compartment | EC | gene rule | PMID
rxn02297_c0: 6-Carboxyhexanoyl-CoA:L-alanine C-carboxyhexanoyltransferase (decarboxylating) | L-Alanine + H+ + Pimeloyl-CoA -> CoA + CO2 + 8-Amino-7-oxononanoate | cytosol | 2.3.1.47 | bioF [TK49_RS11645] | -
rxn02312_c0: S-Adenosyl-L-methionine:8-amino-7-oxononanoate aminotransferase | S-Adenosyl-L-methionine + 8-Amino-7-oxononanoate <-> 7-8-Diaminononanoate + S-Adenosyl-4-methylthio-2-oxobutanoate | cytosol | 2.6.1.62 | TK49_RS12890 and bioA [TK49_RS11650] | -
rxn02277_c0: 7,8-Diaminononanoate:carbon-dioxide cyclo-ligase | ATP + CO2 + 7-8-Diaminononanoate -> ADP + Phosphate + 3 H+ + Dethiobiotin | cytosol | 6.3.3.3 | bioD [TK49_RS11640] | -